Primary bile acid biosynthesis in Lacticaseibacillus rhamnosus
Subsystem of Lactobacillus rhamnosus strain Lr071 (Tjmoutinho/Lactobacillus), a genome-scale metabolic model of Lacticaseibacillus rhamnosus. It holds 6 reactions and 2 genes.
The model file names no subsystems; reactions are grouped by the subsystem or pathway that their identifiers have in BiGG, VMH, KEGG or MetaCyc, so a group may be only a fragment of its pathway.

1. chenodeoxycholoyltaurine amidohydrolase, EC 3.5.1.24, 3.5.1.74
   H2O + Taurochenodeoxycholate <=> Taurine + Chenodiol  (cytosol)
   Genes: 47715__SBML_DOT]SBML_DOT__peg_._347

2. Taurocholate amidohydrolase, EC 3.5.1.24
   H2O + Taurocholate <=> Taurine + Cholate  (cytosol)
   Genes: 47715__SBML_DOT]SBML_DOT__peg_._347

3. Glycocholate amidohydrolase, EC 3.5.1.24
   H2O + Glycocholate <=> Glycine + Cholate  (cytosol)
   Genes: 47715__SBML_DOT]SBML_DOT__peg_._347

4. Glycochenodeoxycholate amidohydrolase, EC 3.5.1.24
   H2O + Glycochenodeoxycholate <=> Glycine + Chenodiol  (cytosol)
   Genes: 47715__SBML_DOT]SBML_DOT__peg_._347

5. 3alpha,7alpha,12alpha-trihydroxy-5beta-cholanoyl-CoA:propanoyl-CoA C-acyltransferase, EC 2.3.1.176
   Propionyl-CoA + Choloyl-CoA <=> CoA + 3alpha,7alpha,12alpha-Trihydroxy-5beta-24-oxocholestanoyl-CoA  (cytosol)
   Genes: 47715__SBML_DOT]SBML_DOT__peg_._1325

6. Propanoyl-CoA:acetyl-CoA C-acyltransferase, EC 2.3.1.176
   Propionyl-CoA + Chenodeoxycholoyl-CoA <=> CoA + 3alpha,7alpha-Dihydroxy-5beta-24-oxocholestanoyl-CoA  (cytosol)
   Genes: 47715__SBML_DOT]SBML_DOT__peg_._1325

Genes: 47715__SBML_DOT]SBML_DOT__peg_._347, 47715__SBML_DOT]SBML_DOT__peg_._1325